Streptomycin biosynthesis in Lactiplantibacillus plantarum
Subsystem of Lactobacillus plantarum strain DietG20.2.2_EE (Tjmoutinho/Lactobacillus), a genome-scale metabolic model of Lactiplantibacillus plantarum. It holds 7 reactions and 10 genes.
The model file names no subsystems; reactions are grouped by the subsystem or pathway that their identifiers have in BiGG, VMH, KEGG or MetaCyc, so a group may be only a fragment of its pathway.

1. dTTP:alpha-D-glucose-1-phosphate thymidylyltransferase (rxn01675_c), EC 2.7.7.24
   Glucose-1-phosphate + TTP <-> PPi + dTDPglucose  (cytosol)
   Genes: 1590_._615_._peg_._1208

2. dTDPglucose 4,6-hydro-lyase (rxn01997_c), EC 4.2.1.46
   dTDPglucose -> H2O + dTDP-4-oxo-6-deoxy-D-glucose  (cytosol)
   Genes: 1590_._615_._peg_._1206 or 1590_._615_._peg_._1215 or 1590_._615_._peg_._1219

3. dTDP-4-dehydro-6-deoxy-D-glucose 3,5-epimerase (rxn02000_c), EC 5.1.3.13
   dTDP-4-oxo-6-deoxy-D-glucose <-> dTDP-4-oxo-L-rhamnose  (cytosol)
   Genes: 1590_._615_._peg_._1207

4. dTDP-6-deoxy-L-mannose:NADP+ 4-oxidoreductase (rxn02003_c), EC 1.1.1.133
   NADP + dTDP-rhamnose <-> NADPH + H+ + dTDP-4-oxo-L-rhamnose  (cytosol)
   Genes: 1590_._615_._peg_._1205 or 1590_._615_._peg_._1205

5. 1D-myo-Inositol 3-phosphate phosphohydrolase (rxn00883_c), EC 3.1.3.25
   H2O + Inositol 3-phosphate -> Phosphate + L-Inositol  (cytosol)
   Genes: 1590_._615_._peg_._1745

6. ATP:streptomycin 6-phosphotransferase (rxn01593_c), EC 2.7.1.72
   ATP + Streptomycin <-> ADP + Streptomycin 6-phosphate  (cytosol)
   Genes: 1590_._615_._peg_._1721 or 1590_._615_._peg_._642

7. ATP:D-glucose 6-phosphotransferase (rxn00216_c), EC 2.7.1.1, 2.7.1.2
   ATP + D-Glucose <-> ADP + H+ + D-glucose-6-phosphate  (cytosol)
   Genes: 1590_._615_._peg_._459